iSynCJ816 (knicos/GEM): C5-Branched dibasic acid metabolism
Organism: Synechocystis sp. PCC 6803
3 reactions and 5 genes.

- 2-(alpha-Hydroxyethyl)thiamine diphosphate + Pyruvate → 2-Acetolactate + H+ + Thiamin diphosphate in the cytosol. acetolactate synthase (EC 2.2.1.6), encoded by sll0065 and sll1981 and slr2088.
- L-Glutamate + H+ → 4-Aminobutanoate + CO2 in the cytosol. Glutamate Decarboxylase (EC 4.1.1.15), encoded by sll1641.
- H2O + NADP+ + Succinate semialdehyde ⇌ 2 H+ + NADPH + Succinate in the cytosol. succinate-semialdehyde dehydrogenase (NADP) reversible (EC 1.2.1.16), encoded by slr0370.